Metabolic pathways - Podospora pseudoanserina (part 3 of 10)
KEGG pathway ppsa01100
Organism: Podospora pseudoanserina (Eukaryotes > Fungi > Ascomycetes > Sordariomycetes)
Genes are placed on KEGG's reference pathway by orthology. The organism may not use every step.

[Lycopene biosynthesis, geranylgeranyl-PP => lycopene (module M00097, complete in this genome)]
11) all-trans-zeta-Carotene <=> all-trans-Neurosporene. all-trans-zeta-Carotene + Reduced acceptor + Oxygen <=> all-trans-Neurosporene + 2 H2O + Acceptor (R04798, EC 1.3.99.30). Catalysed by phytoene desaturase (3,4-didehydrolycopene-forming): AL1.
12) all-trans-Neurosporene <=> Lycopene. all-trans-Neurosporene + Reduced acceptor + Oxygen <=> Lycopene + Acceptor + 2 H2O (R04800, EC 1.3.99.30). Catalysed by phytoene desaturase (3,4-didehydrolycopene-forming): AL1.

[Pyrimidine deoxyribonucleotide biosynthesis, UDP => dTTP (module M00938, complete in this genome)]
1) UDP <=> dUDP. Reaction R02018 (RNR1, RNR2), as in step 7 of module M00053.
2) dUDP <=> dUTP. Reaction R02331 (ndk1), as in step 8 of module M00053.
3) dUTP <=> dUMP. dUTP + H2O <=> dUMP + Diphosphate (R02100, EC 3.6.1.23). Catalysed by dUTP diphosphatase: DUT1 (QC764_110900).
4) dUMP <=> dTMP. dUMP + 5,10-Methylenetetrahydrofolate <=> Dihydrofolate + dTMP (R02101, EC 2.1.1.45). Catalysed by thymidylate synthase: TMP1 (QC764_501760).
5) dTMP <=> dTDP. ATP + dTMP <=> ADP + dTDP (R02094, EC 2.7.4.9). Catalysed by dTMP kinase: CDC8 (QC764_000990).
6) dTDP <=> dTTP. ATP + dTDP <=> ADP + dTTP (R02093, EC 2.7.4.6). Catalysed by nucleoside-diphosphate kinase: ndk1.

[Guanine ribonucleotide biosynthesis, IMP => GDP,GTP (module M00050, complete in this genome)]
1) IMP <=> Xanthosine 5'-phosphate. IMP + NAD+ + H2O <=> Xanthosine 5'-phosphate + NADH + H+ (R01130, EC 1.1.1.205). Catalysed by IMP dehydrogenase: IMD1 (QC764_110970).
2) Xanthosine 5'-phosphate <=> GMP. ATP + Xanthosine 5'-phosphate + Ammonia <=> AMP + Diphosphate + GMP (R01230, EC 6.3.5.2). Catalysed by GMP synthase (glutamine-hydrolysing): GUA1 (QC764_206240). Alternatively: ATP + Xanthosine 5'-phosphate + L-Glutamine + H2O <=> AMP + Diphosphate + GMP + L-Glutamate (R01231, EC 6.3.5.2). Catalysed by GMP synthase (glutamine-hydrolysing): GUA1.
3) GMP <=> GDP. ATP + GMP <=> ADP + GDP (R00332, EC 2.7.4.8). Catalysed by guanylate kinase: GUK1 (QC764_607610).
4) GDP <=> GTP. ATP + GDP <=> ADP + GTP (R00330, EC 2.7.4.6). Catalysed by nucleoside-diphosphate kinase: ndk1.

[Pyrimidine ribonucleotide biosynthesis, UMP => UDP/UTP,CDP/CTP (module M00052, complete in this genome)]
1) UMP <=> UDP. ATP + UMP <=> ADP + UDP (R00158, EC 2.7.4.14). Catalysed by UMP-CMP kinase: QC764_0111640, URA6 (QC764_107950).
2) UDP <=> UTP. ATP + UDP <=> ADP + UTP (R00156, EC 2.7.4.6). Catalysed by nucleoside-diphosphate kinase: ndk1.
3) UTP <=> CTP. ATP + UTP + Ammonia <=> ADP + Orthophosphate + CTP (R00571, EC 6.3.4.2). Catalysed by CTP synthase: URA7 (QC764_304610). Alternatively: ATP + UTP + L-Glutamine + H2O <=> ADP + Orthophosphate + CTP + L-Glutamate (R00573, EC 6.3.4.2). Catalysed by CTP synthase: URA7.
4) CTP <=> CDP. ATP + CDP <=> ADP + CTP (R00570, EC 2.7.4.6). Catalysed by nucleoside-diphosphate kinase: ndk1.

[C1-unit interconversion, eukaryotes (module M00141, complete in this genome)]
1) Tetrahydrofolate <=> 5,10-Methylenetetrahydrofolate. 5,10-Methylenetetrahydrofolate + Glycine + H2O <=> Tetrahydrofolate + L-Serine (R00945, EC 2.1.2.1). Catalysed by glycine hydroxymethyltransferase: CBS2 (QC764_400660), SHM2 (QC764_508990).
2) 5,10-Methylenetetrahydrofolate <=> 5,10-Methenyltetrahydrofolate. 5,10-Methylenetetrahydrofolate + NADP+ <=> 5,10-Methenyltetrahydrofolate + NADPH (R01220, EC 1.5.1.5). Catalysed by methylenetetrahydrofolate dehydrogenase (NADP+) / methenyltetrahydrofolate cyclohydrolase / formyltetrahydrofolate synthetase: ADE3 (QC764_402740). Alternatively: 5,10-Methylenetetrahydrofolate + NAD+ <=> 5,10-Methenyltetrahydrofolate + NADH (R01218, EC 1.5.1.15). Catalysed by methylenetetrahydrofolate dehydrogenase (NAD+): mtd1 (QC764_116780).
3) 5,10-Methenyltetrahydrofolate <=> 10-Formyltetrahydrofolate. 5,10-Methenyltetrahydrofolate + H2O <=> 10-Formyltetrahydrofolate + H+ (R01655, EC 3.5.4.9). Catalysed by methylenetetrahydrofolate dehydrogenase (NADP+) / methenyltetrahydrofolate cyclohydrolase / formyltetrahydrofolate synthetase: ADE3.
4) 10-Formyltetrahydrofolate <=> Tetrahydrofolate. Tetrahydrofolate + Formate + ATP <=> ADP + Orthophosphate + 10-Formyltetrahydrofolate (R00943, EC 6.3.4.3). Catalysed by methylenetetrahydrofolate dehydrogenase (NADP+) / methenyltetrahydrofolate cyclohydrolase / formyltetrahydrofolate synthetase: ADE3.

[Biotin biosynthesis, pimeloyl-ACP/CoA => biotin (module M00123, complete in this genome)]
1) Pimeloyl-[acyl-carrier protein] <=> 8-Amino-7-oxononanoate. Pimeloyl-[acyl-carrier protein] + L-Alanine <=> 8-Amino-7-oxononanoate + Acyl-carrier protein + CO2 (R10124, EC 2.3.1.47). Catalysed by 8-amino-7-oxononanoate synthase: QC764_311160.
2) New starting compound: Pimeloyl-CoA <=> 8-Amino-7-oxononanoate. Pimeloyl-CoA + L-Alanine <=> 8-Amino-7-oxononanoate + CoA + CO2 (R03210, EC 2.3.1.47). Catalysed by 8-amino-7-oxononanoate synthase: QC764_311160.
3) 8-Amino-7-oxononanoate <=> 7,8-Diaminononanoate. S-Adenosyl-L-methionine + 8-Amino-7-oxononanoate <=> S-Adenosyl-4-methylthio-2-oxobutanoate + 7,8-Diaminononanoate (R03231, EC 2.6.1.62). Catalysed by bifunctional dethiobiotin synthetase / spermidine---8-amino-7-oxononanoate transaminase: QC764_311150.
4) 7,8-Diaminononanoate <=> Dethiobiotin. ATP + 7,8-Diaminononanoate + CO2 <=> ADP + Orthophosphate + Dethiobiotin (R03182, EC 6.3.3.3). Catalysed by bifunctional dethiobiotin synthetase / spermidine---8-amino-7-oxononanoate transaminase: QC764_311150.
5) Dethiobiotin <=> Biotin. Dethiobiotin + Sulfur donor + 2 S-Adenosyl-L-methionine + 2 e- + 2 H+ <=> Biotin + 2 L-Methionine + 2 5'-Deoxyadenosine (R01078, EC 2.8.1.6). Catalysed by biotin synthase: BIO2 (QC764_311170).

[Sphingosine biosynthesis (module M00099, complete in this genome)]
1) Palmitoyl-CoA <=> 3-Dehydrosphinganine. Palmitoyl-CoA + L-Serine <=> 3-Dehydrosphinganine + CoA + CO2 (R01281, EC 2.3.1.50). Catalysed by serine palmitoyltransferase: LCB1 (QC764_508370).
2) 3-Dehydrosphinganine <=> Sphinganine. Sphinganine + NADP+ <=> 3-Dehydrosphinganine + NADPH + H+ (R02978, EC 1.1.1.102). Catalysed by 3-dehydrosphinganine reductase: TSC10 (QC764_708000).
3) Sphinganine <=> Dihydroceramide. Acyl-CoA + Sphinganine <=> CoA + Dihydroceramide (R06517, EC 2.3.1.297). Catalysed by very-long-chain ceramide synthase: lag1 (QC764_122190), LAG1_3 (QC764_705990).
4) Dihydroceramide <=> N-Acylsphingosine. Dihydroceramide + 2 Ferrocytochrome b5 + Oxygen + 2 H+ <=> N-Acylsphingosine + 2 Ferricytochrome b5 + 2 H2O (R06519, EC 1.14.19.17). Catalysed by sphingolipid 4-desaturase/C4-monooxygenase: DES1 (QC764_213140).
5) N-Acylsphingosine <=> Sphingosine. N-Acylsphingosine + H2O <=> Fatty acid + Sphingosine (R01494, EC 3.5.1.23). Catalysed by neutral ceramidase: QC764_201900, QC764_406950.

[N-glycan precursor trimming (module M00073, complete in this genome)]
1) (Glc)3 (GlcNAc)2 (Man)9 (Asn)1 <=> (Glc)2 (GlcNAc)2 (Man)9 (Asn)1. H2O + G00009 <=> beta-D-Glucose + G00171 (R05979, EC 3.2.1.106). Catalysed by mannosyl-oligosaccharide glucosidase: CWH41 (QC764_205980).
2) (Glc)2 (GlcNAc)2 (Man)9 (Asn)1 <=> (Glc)1 (GlcNAc)2 (Man)9 (Asn)1. H2O + G00171 <=> D-Glucose + G00010 (R05980, EC 3.2.1.207). Catalysed by mannosyl-oligosaccharide alpha-1,3-glucosidase: ROT2 (QC764_209010).
3) (Glc)1 (GlcNAc)2 (Man)9 (Asn)1 <=> (GlcNAc)2 (Man)9 (Asn)1. H2O + G00010 <=> D-Glucose + G00011 (R05981, EC 3.2.1.207). Catalysed by mannosyl-oligosaccharide alpha-1,3-glucosidase: ROT2.
4) (GlcNAc)2 (Man)9 (Asn)1 <=> (GlcNAc)2 (Man)8 (Asn)1. H2O + G00011 <=> D-Mannose + G10694 (R06722, EC 3.2.1.209). Catalysed by endoplasmic reticulum Man9GlcNAc2 1,2-alpha-mannosidase: MNS1 (QC764_0008760).
5) (GlcNAc)2 (Man)8 (Asn)1 <=> (GlcNAc)2 (Man)5 (Asn)1. G10694 + 3 H2O <=> G00012 + 3 D-Mannose (R12479, EC 3.2.1.113). Catalysed by mannosyl-oligosaccharide alpha-1,2-mannosidase: QC764_000840, QC764_0085290, QC764_111480, QC764_204900, QC764_403320, mns1B_1 (QC764_408120), QC764_600610.

[GABA (gamma-Aminobutyrate) shunt (module M00027, complete in this genome)]
1) L-Glutamate <=> 4-Aminobutanoate. L-Glutamate <=> 4-Aminobutanoate + CO2 (R00261, EC 4.1.1.15). Catalysed by glutamate decarboxylase: QC764_309440, GAD2 (QC764_508480).
2) 4-Aminobutanoate <=> Succinate semialdehyde. 4-Aminobutanoate + 2-Oxoglutarate <=> Succinate semialdehyde + L-Glutamate (R01648, EC 2.6.1.19). Catalysed by 4-aminobutyrate aminotransferase / (S)-3-amino-2-methylpropionate transaminase: UGA1 (QC764_707700).
3) Succinate semialdehyde <=> Succinate. Succinate semialdehyde + NAD+ + H2O <=> Succinate + NADH + H+ (R00713, EC 1.2.1.16). Catalysed by succinate-semialdehyde dehydrogenase / glutarate-semialdehyde dehydrogenase: UGA2 (QC764_101980). Alternatively: Succinate semialdehyde + NADP+ + H2O <=> Succinate + NADPH + H+ (R00714, EC 1.2.1.16, 1.2.1.79). Catalysed by succinate-semialdehyde dehydrogenase / glutarate-semialdehyde dehydrogenase: UGA2.

[Methionine degradation (module M00035, complete in this genome)]
1) L-Methionine <=> S-Adenosyl-L-methionine. Reaction R00177 (SAM2), as in step 1 of module M00034.
2) S-Adenosyl-L-methionine <=> S-Adenosyl-L-homocysteine. S-Adenosyl-L-methionine + DNA cytosine <=> S-Adenosyl-L-homocysteine + 5-Methylcytosine in DNA (R04858, EC 2.1.1.37). Catalysed by DNA (cytosine-5)-methyltransferase 1: QC764_119440, QC764_509100.
3) S-Adenosyl-L-homocysteine <=> L-Homocysteine. S-Adenosyl-L-homocysteine + H2O <=> Adenosine + L-Homocysteine (R00192, EC 3.13.2.1). Catalysed by adenosylhomocysteinase: SAH1 (QC764_301860).
4) L-Serine + L-Homocysteine <=> L-Cystathionine. L-Serine + L-Homocysteine <=> L-Cystathionine + H2O (R01290, EC 4.2.1.22). Catalysed by cystathionine beta-synthase: CYS4 (QC764_703260).

[Assimilatory sulfate reduction, sulfate => H2S (module M00176, complete in this genome)]
1) Sulfate <=> Adenylyl sulfate. ATP + Sulfate <=> Diphosphate + Adenylyl sulfate (R00529, EC 2.7.7.4). Catalysed by sulfate adenylyltransferase: MET3 (QC764_120270).
2) Adenylyl sulfate <=> 3'-Phosphoadenylyl sulfate. ATP + Adenylyl sulfate <=> ADP + 3'-Phosphoadenylyl sulfate (R00509, EC 2.7.1.25). Catalysed by adenylylsulfate kinase: MET14 (QC764_112790).
3) 3'-Phosphoadenylyl sulfate <=> Sulfite. Thioredoxin + 3'-Phosphoadenylyl sulfate <=> Thioredoxin disulfide + Sulfite + Adenosine 3',5'-bisphosphate (R02021, EC 1.8.4.8). Catalysed by phosphoadenosine phosphosulfate reductase: MET16 (QC764_119700).
4) Sulfite <=> Hydrogen sulfide. Hydrogen sulfide + 3 NADP+ + 3 H2O <=> Sulfite + 3 NADPH + 3 H+ (R00858, EC 1.8.1.2). Catalysed by sulfite reductase (NADPH) flavoprotein alpha-component: MET10 (QC764_406360); sulfite reductase (NADPH) hemoprotein beta-component: MET5 (QC764_124300).

[Glycine cleavage system (module M00621, complete in this genome)]
1) Glycine + Lipoylprotein <=> [Protein]-S8-aminomethyldihydrolipoyllysine + CO2 (R03425, EC 1.4.4.2). Catalysed by glycine cleavage system P protein (glycine dehydrogenase): GCV2 (QC764_122300).
2) [Protein]-S8-aminomethyldihydrolipoyllysine + Tetrahydrofolate <=> Dihydrolipoylprotein + 5,10-Methylenetetrahydrofolate + Ammonia (R04125, EC 2.1.2.10). Catalysed by glycine cleavage system T protein (aminomethyltransferase): GCV1 (QC764_113750).
3) Dihydrolipoylprotein <=> Lipoylprotein. Dihydrolipoylprotein + NAD+ <=> Lipoylprotein + NADH + H+ (R03815, EC 1.8.1.4). Catalysed by dihydrolipoyl dehydrogenase: LPD1.
4) From the substrate of step 2: Glycine + Tetrahydrofolate <=> Ammonia + 5,10-Methylenetetrahydrofolate. Glycine + Tetrahydrofolate + NAD+ <=> 5,10-Methylenetetrahydrofolate + Ammonia + CO2 + NADH + H+ (R01221, EC 1.4.1.27). Catalysed by glycine cleavage system P protein (glycine dehydrogenase): GCV2; dihydrolipoyl dehydrogenase: LPD1; glycine cleavage system T protein (aminomethyltransferase): GCV1; glycine cleavage system H protein: GCV3 (QC764_206200).

[Galactose degradation, Leloir pathway, galactose => alpha-D-glucose-1P (module M00632, complete in this genome)]
1) D-Galactose <=> alpha-D-Galactose (R10619, EC 5.1.3.3). Catalysed by aldose 1-epimerase: QC764_307540, QC764_500890, QC764_501790.
2) alpha-D-Galactose <=> alpha-D-Galactose 1-phosphate. ATP + alpha-D-Galactose <=> ADP + alpha-D-Galactose 1-phosphate (R01092, EC 2.7.1.6). Catalysed by galactokinase: GAL1 (QC764_303160).
3) alpha-D-Galactose 1-phosphate + UDP-glucose <=> UDP-alpha-D-galactose + D-Glucose 1-phosphate. UDP-glucose + alpha-D-Galactose 1-phosphate <=> D-Glucose 1-phosphate + UDP-alpha-D-galactose (R00955, EC 2.7.7.12). Catalysed by UDPglucose--hexose-1-phosphate uridylyltransferase: GAL7 (QC764_606560).
4) UDP-alpha-D-galactose <=> UDP-glucose. UDP-glucose <=> UDP-alpha-D-galactose (R00291, EC 5.1.3.2). Catalysed by UDP-glucose 4-epimerase: GAL10 (QC764_123400), QC764_402210.

[Assimilatory nitrate reduction, nitrate => ammonia (module M00531, complete in this genome)]
1) Nitrate <=> Nitrite. Nitrite + NAD+ + H2O <=> Nitrate + NADH + H+ (R00794, EC 1.7.1.1, 1.7.1.2). Catalysed by nitrate reductase (NAD(P)H): QC764_304260. Alternatively: Nitrite + NADP+ + H2O <=> Nitrate + NADPH + H+ (R00796, EC 1.7.1.2, 1.7.1.3). Catalysed by nitrate reductase (NAD(P)H): QC764_304260.
2) Nitrite <=> Ammonia. Ammonia + 3 NAD+ + 2 H2O <=> Nitrite + 3 NADH + 3 H+ (R00787, EC 1.7.1.4). Catalysed by nitrite reductase (NAD(P)H): NIT6 (QC764_406800). Alternatively: Ammonia + 3 NADP+ + 2 H2O <=> Nitrite + 3 NADPH + 3 H+ (R00789, EC 1.7.1.4). Catalysed by nitrite reductase (NAD(P)H): NIT6.

[Leucine biosynthesis, 2-oxoisovalerate => 2-oxoisocaproate (module M00432, complete in this genome)]
1) 3-Methyl-2-oxobutanoic acid + Acetyl-CoA <=> alpha-Isopropylmalate. alpha-Isopropylmalate + CoA <=> Acetyl-CoA + 3-Methyl-2-oxobutanoic acid + H2O (R01213, EC 2.3.3.13). Catalysed by 2-isopropylmalate synthase: QC764_0019400, LEU4 (QC764_119640).
2) alpha-Isopropylmalate => (2R,3S)-3-Isopropylmalate. alpha-Isopropylmalate <=> 2-Isopropylmaleate + H2O (R03968, EC 4.2.1.33). Catalysed by 3-isopropylmalate dehydratase: LEU1 (QC764_303650). Then: (2R,3S)-3-Isopropylmalate <=> 2-Isopropylmaleate + H2O (R04001, EC 4.2.1.33). Catalysed by 3-isopropylmalate dehydratase: LEU1.
3) (2R,3S)-3-Isopropylmalate <=> 4-Methyl-2-oxopentanoate. (2R,3S)-3-Isopropylmalate + NAD+ <=> (2S)-2-Isopropyl-3-oxosuccinate + NADH + H+ (R04426, EC 1.1.1.85). Catalysed by 3-isopropylmalate dehydrogenase: LEU2 (QC764_708770). Then: 4-Methyl-2-oxopentanoate + CO2 <=> (2S)-2-Isopropyl-3-oxosuccinate (R01652). Non-enzymatic.

[Fatty acid biosynthesis, initiation (module M00082, complete in this genome)]
1) Acetyl-CoA <=> Malonyl-CoA. ATP + Acetyl-CoA + HCO3- <=> ADP + Orthophosphate + Malonyl-CoA (R00742, EC 6.4.1.2). Catalysed by acetyl-CoA carboxylase / biotin carboxylase 1: ACC1 (QC764_703800).
2) Malonyl-CoA <=> Malonyl-[acyl-carrier protein]. Malonyl-CoA + Acyl-carrier protein <=> CoA + Malonyl-[acyl-carrier protein] (R01626, EC 2.3.1.39, 2.3.1.86). Catalysed by [acyl-carrier-protein] S-malonyltransferase: MCT1 (QC764_402670); fatty acid synthase subunit beta, fungi type: FAS1_1, QC764_207300.
3) From the substrate of step 1: Acetyl-CoA <=> Acetyl-[acyl-carrier protein]. Acetyl-CoA + Acyl-carrier protein <=> CoA + Acetyl-[acyl-carrier protein] (R01624, EC 2.3.1.86). Catalysed by fatty acid synthase subunit beta, fungi type: FAS1_1, QC764_207300.
4) Acetyl-[acyl-carrier protein] + Malonyl-[acyl-carrier protein] <=> Acetoacetyl-[acp]. Reaction R04355 (FAS1_2, QC764_207310, CEM1), as in step 1 of module M00083.

[Triacylglycerol biosynthesis (module M00089, complete in this genome)]
1) sn-Glycerol 3-phosphate <=> 1-Acyl-sn-glycerol 3-phosphate. sn-Glycerol 3-phosphate + Acyl-CoA <=> 1-Acyl-sn-glycerol 3-phosphate + CoA (R00851, EC 2.3.1.15). Catalysed by glycerol-3-phosphate O-acyltransferase / dihydroxyacetone phosphate acyltransferase: SCT1 (QC764_407700).
2) 1-Acyl-sn-glycerol 3-phosphate <=> Phosphatidate. Phosphatidate + CoA <=> 1-Acyl-sn-glycerol 3-phosphate + Acyl-CoA (R02241, EC 2.3.1.51). Catalysed by lysophosphatidate acyltransferase: SLC1 (QC764_710680); lysophospholipid acyltransferase: ale1 (QC764_702310); TAG lipase / steryl ester hydrolase / phospholipase A2 / LPA acyltransferase: TGL5 (QC764_504780); 1-acylglycerol-3-phosphate O-acyltransferase: vps66 (QC764_203880).
3) Phosphatidate <=> 1,2-Diacyl-sn-glycerol. Phosphatidate + H2O <=> 1,2-Diacyl-sn-glycerol + Orthophosphate (R02239, EC 3.1.3.4). Catalysed by phosphatidate phosphatase LPIN: ned1 (QC764_111530).
4) 1,2-Diacyl-sn-glycerol <=> Triacylglycerol. Triacylglycerol + CoA <=> 1,2-Diacyl-sn-glycerol + Acyl-CoA (R02251, EC 2.3.1.20). Catalysed by diacylglycerol O-acyltransferase 1: QC764_709700.

[UDP-GlcNAc biosynthesis, eukaryotes, Fru-6P => UDP-GlcNAc (module M00892, complete in this genome)]
1) D-Fructose 6-phosphate <=> D-Glucosamine 6-phosphate. L-Glutamine + D-Fructose 6-phosphate <=> L-Glutamate + D-Glucosamine 6-phosphate (R00768, EC 2.6.1.16). Catalysed by glutamine---fructose-6-phosphate transaminase (isomerizing): GFA1 (QC764_118230).
2) D-Glucosamine 6-phosphate <=> N-Acetyl-D-glucosamine 6-phosphate. Acetyl-CoA + D-Glucosamine 6-phosphate <=> CoA + N-Acetyl-D-glucosamine 6-phosphate (R02058, EC 2.3.1.4). Catalysed by glucosamine-phosphate N-acetyltransferase: GNA1 (QC764_121030).
3) N-Acetyl-D-glucosamine 6-phosphate <=> N-Acetyl-alpha-D-glucosamine 1-phosphate (R08193, EC 5.4.2.3). Catalysed by phosphoacetylglucosamine mutase: PCM1 (QC764_109840).
4) N-Acetyl-alpha-D-glucosamine 1-phosphate <=> UDP-N-acetyl-alpha-D-glucosamine. UTP + N-Acetyl-alpha-D-glucosamine 1-phosphate <=> Diphosphate + UDP-N-acetyl-alpha-D-glucosamine (R00416, EC 2.7.7.23). Catalysed by UDP-N-acetylglucosamine/UDP-N-acetylgalactosamine diphosphorylase: UAP1 (QC764_102280).

[Neurosporaxanthin biosynthesis, fungi, lycopene => neurosporaxanthin (module M01042, complete in this genome)]
1) Lycopene <=> 3,4-Dehydrolycopene. Lycopene + Reduced acceptor + Oxygen <=> 3,4-Dehydrolycopene + Acceptor + H2O (R07518, EC 1.3.99.30). Catalysed by phytoene desaturase (3,4-didehydrolycopene-forming): AL1.
2) 3,4-Dehydrolycopene <=> Torulene (R10508, EC 5.5.1.19). Catalysed by 15-cis-phytoene synthase / lycopene beta-cyclase: QC764_115240.
3) Torulene <=> 4'-Apo-beta,psi-caroten-4'-al. Torulene + Oxygen <=> 4'-Apo-beta,psi-caroten-4'-al + 3-Methyl-2-butenal (R09782, EC 1.13.11.59). Catalysed by torulene dioxygenase: QC764_400280.
4) 4'-Apo-beta,psi-caroten-4'-al <=> Neurosporaxanthin. 4'-Apo-beta,psi-caroten-4'-al + NAD+ + H2O <=> Neurosporaxanthin + NADH + H+ (R09783, EC 1.2.1.82). Catalysed by beta-apo-4'-carotenal oxygenase: HFD1 (QC764_402650).

[Serine biosynthesis, glycerate-3P => serine (module M00020, complete in this genome)]
1) 3-Phospho-D-glycerate <=> 3-Phosphonooxypyruvate. 3-Phospho-D-glycerate + NAD+ <=> 3-Phosphonooxypyruvate + NADH + H+ (R01513, EC 1.1.1.95). Catalysed by D-3-phosphoglycerate dehydrogenase / 2-oxoglutarate reductase: SER33 (QC764_205480), QC764_409430.
2) 3-Phosphonooxypyruvate <=> O-Phospho-L-serine. O-Phospho-L-serine + 2-Oxoglutarate <=> 3-Phosphonooxypyruvate + L-Glutamate (R04173, EC 2.6.1.52). Catalysed by phosphoserine aminotransferase: SER1 (QC764_205580).
3) O-Phospho-L-serine <=> L-Serine. O-Phospho-L-serine + H2O <=> L-Serine + Orthophosphate (R00582, EC 3.1.3.3). Catalysed by phosphoserine phosphatase: SER2 (QC764_119710).

[Phenylalanine biosynthesis, chorismate => phenylpyruvate => phenylalanine (module M00024, complete in this genome)]
1) Chorismate <=> Prephenate (R01715, EC 5.4.99.5). Catalysed by chorismate mutase: ARO7 (QC764_601790).
2) Prephenate <=> Phenylpyruvate. Prephenate <=> Phenylpyruvate + H2O + CO2 (R01373, EC 4.2.1.51). Catalysed by prephenate dehydratase: QC764_708265.
3) Phenylpyruvate <=> L-Phenylalanine. L-Phenylalanine + 2-Oxoglutarate <=> Phenylpyruvate + L-Glutamate (R00694, EC 2.6.1.1, 2.6.1.5, 2.6.1.57, 2.6.1.9). Catalysed by histidinol-phosphate aminotransferase: HIS5; aromatic amino acid aminotransferase I / 2-aminoadipate transaminase: ARO8_2; aspartate aminotransferase, cytoplasmic: aat2 (QC764_301780); aspartate aminotransferase, mitochondrial: AAT1 (QC764_311290).

[Tyrosine biosynthesis, chorismate => HPP => tyrosine (module M00025, complete in this genome)]
1) Chorismate <=> Prephenate. Reaction R01715 (ARO7), as in step 1 of module M00024.
2) Prephenate <=> 3-(4-Hydroxyphenyl)pyruvate. Prephenate + NADP+ <=> 3-(4-Hydroxyphenyl)pyruvate + CO2 + NADPH + H+ (R01730, EC 1.3.1.13). Catalysed by prephenate dehydrogenase (NADP+): TYR1_1 (QC764_0114340).
3) 3-(4-Hydroxyphenyl)pyruvate <=> L-Tyrosine. L-Tyrosine + 2-Oxoglutarate <=> 3-(4-Hydroxyphenyl)pyruvate + L-Glutamate (R00734, EC 2.6.1.1, 2.6.1.5, 2.6.1.57, 2.6.1.9). Catalysed by histidinol-phosphate aminotransferase: HIS5; aromatic amino acid aminotransferase I / 2-aminoadipate transaminase: ARO8_2; aspartate aminotransferase, cytoplasmic: aat2; aspartate aminotransferase, mitochondrial: AAT1.

[C10-C20 isoprenoid biosynthesis, non-plant eukaryotes (module M00367, complete in this genome)]
1) Dimethylallyl diphosphate + Isopentenyl diphosphate <=> Geranyl diphosphate. Dimethylallyl diphosphate + Isopentenyl diphosphate <=> Diphosphate + Geranyl diphosphate (R01658, EC 2.5.1.1). Catalysed by farnesyl diphosphate synthase: QC764_210620; geranylgeranyl diphosphate synthase, type III: BTS1 (QC764_200610).
2) Geranyl diphosphate + Isopentenyl diphosphate <=> trans,trans-Farnesyl diphosphate. Geranyl diphosphate + Isopentenyl diphosphate <=> Diphosphate + trans,trans-Farnesyl diphosphate (R02003, EC 2.5.1.10). Catalysed by farnesyl diphosphate synthase: QC764_210620; geranylgeranyl diphosphate synthase, type III: BTS1.
3) trans,trans-Farnesyl diphosphate + Isopentenyl diphosphate <=> Geranylgeranyl diphosphate. trans,trans-Farnesyl diphosphate + Isopentenyl diphosphate <=> Diphosphate + Geranylgeranyl diphosphate (R02061, EC 2.5.1.29). Catalysed by geranylgeranyl diphosphate synthase, type III: BTS1.

[Proline biosynthesis, glutamate => proline (module M00015, complete in this genome)]
1) L-Glutamate <=> L-Glutamyl 5-phosphate. ATP + L-Glutamate <=> ADP + L-Glutamyl 5-phosphate (R00239, EC 2.7.2.11). Catalysed by glutamate 5-kinase: PRO1 (QC764_708520).
2) L-Glutamyl 5-phosphate <=> L-Glutamate 5-semialdehyde. L-Glutamate 5-semialdehyde + Orthophosphate + NADP+ <=> L-Glutamyl 5-phosphate + NADPH + H+ (R03313, EC 1.2.1.41). Catalysed by glutamate-5-semialdehyde dehydrogenase: PRO2 (QC764_200920).
3) L-Glutamate 5-semialdehyde <=> (S)-1-Pyrroline-5-carboxylate. L-Glutamate 5-semialdehyde <=> (S)-1-Pyrroline-5-carboxylate + H2O (R03314). Non-enzymatic.
4) (S)-1-Pyrroline-5-carboxylate <=> L-Proline. L-Proline + NADP+ <=> (S)-1-Pyrroline-5-carboxylate + NADPH + H+ (R01251, EC 1.5.1.2). Catalysed by pyrroline-5-carboxylate reductase: PRO3 (QC764_709990).

[Acylglycerol degradation (module M00098, complete in this genome)]
1) Triacylglycerol <=> 1,2-Diacyl-sn-glycerol. Triacylglycerol + H2O <=> 1,2-Diacyl-sn-glycerol + Fatty acid (R02250, EC 3.1.1.3). Catalysed by triacylglycerol lipase: TGL2 (QC764_402940); TAG lipase / steryl ester hydrolase / phospholipase A2 / LPA acyltransferase: TGL5; TAG lipase / lysophosphatidylethanolamine acyltransferase: TGL3_2 (QC764_0011580); lipase ATG15: ATG15 (QC764_710230).
2) 1,2-Diacyl-sn-glycerol <=> 1-Acylglycerol. 1,2-Diacyl-sn-glycerol + H2O <=> 1-Acylglycerol + Fatty acid (R02687, EC 3.1.1.3). Catalysed by triacylglycerol lipase: TGL2; TAG lipase / steryl ester hydrolase / phospholipase A2 / LPA acyltransferase: TGL5; TAG lipase / lysophosphatidylethanolamine acyltransferase: TGL3_2; lipase ATG15: ATG15.
3) 1-Acylglycerol <=> Glycerol. 1-Acylglycerol + H2O <=> Glycerol + Fatty acid (R01351, EC 3.1.1.23). Catalysed by acylglycerol lipase: QC764_205790.

[Phosphatidylcholine (PC) biosynthesis, PE => PC (module M00091, complete in this genome)]
1) Phosphatidylethanolamine <=> Phosphatidyl-N-methylethanolamine. S-Adenosyl-L-methionine + Phosphatidylethanolamine <=> S-Adenosyl-L-homocysteine + Phosphatidyl-N-methylethanolamine (R02056, EC 2.1.1.17). Catalysed by phosphatidylethanolamine/phosphatidyl-N-methylethanolamine N-methyltransferase: OPI3 (QC764_408640); phosphatidylethanolamine N-methyltransferase: CHO2 (QC764_602600).
2) Phosphatidyl-N-methylethanolamine <=> Phosphatidyl-N-dimethylethanolamine. S-Adenosyl-L-methionine + Phosphatidyl-N-methylethanolamine <=> S-Adenosyl-L-homocysteine + Phosphatidyl-N-dimethylethanolamine (R03424, EC 2.1.1.71). Catalysed by phosphatidylethanolamine/phosphatidyl-N-methylethanolamine N-methyltransferase: OPI3.
3) Phosphatidyl-N-dimethylethanolamine <=> Phosphatidylcholine. S-Adenosyl-L-methionine + Phosphatidyl-N-dimethylethanolamine <=> S-Adenosyl-L-homocysteine + Phosphatidylcholine (R01320, EC 2.1.1.71). Catalysed by phosphatidylethanolamine/phosphatidyl-N-methylethanolamine N-methyltransferase: OPI3.

[Phosphatidylethanolamine (PE) biosynthesis, ethanolamine => PE (module M00092, complete in this genome)]
1) Ethanolamine <=> Ethanolamine phosphate. ATP + Ethanolamine <=> ADP + Ethanolamine phosphate (R01468, EC 2.7.1.82). Catalysed by ethanolamine kinase: QC764_113740.
2) Ethanolamine phosphate <=> CDP-ethanolamine. CTP + Ethanolamine phosphate <=> Diphosphate + CDP-ethanolamine (R02038, EC 2.7.7.14). Catalysed by ethanolamine-phosphate cytidylyltransferase: MUQ1 (QC764_209940).
3) CDP-ethanolamine <=> Phosphatidylethanolamine. CDP-ethanolamine + 1,2-Diacyl-sn-glycerol <=> CMP + Phosphatidylethanolamine (R02057, EC 2.7.8.1). Catalysed by ethanolaminephosphotransferase: QC764_102100, EPT1 (QC764_120340).

[Phosphatidylethanolamine (PE) biosynthesis, PA => PS => PE (module M00093, complete in this genome)]
1) Phosphatidate <=> CDP-diacylglycerol. CTP + Phosphatidate <=> Diphosphate + CDP-diacylglycerol (R01799, EC 2.7.7.41). Catalysed by phosphatidate cytidylyltransferase: CDS1 (QC764_300520).
2) CDP-diacylglycerol <=> Phosphatidylserine. CDP-diacylglycerol + L-Serine <=> CMP + Phosphatidylserine (R01800, EC 2.7.8.8). Catalysed by CDP-diacylglycerol---serine O-phosphatidyltransferase: CHO1 (QC764_506080).
3) Phosphatidylserine <=> Phosphatidylethanolamine. Phosphatidylserine <=> Phosphatidylethanolamine + CO2 (R02055, EC 4.1.1.65). Catalysed by phosphatidylserine decarboxylase: PSD2 (QC764_201640), PSD1 (QC764_212050), QC764_509690.

[Arginine biosynthesis, ornithine => arginine (module M00844, complete in this genome)]
1) Carbamoyl phosphate + L-Ornithine <=> L-Citrulline. Carbamoyl phosphate + L-Ornithine <=> Orthophosphate + L-Citrulline (R01398, EC 2.1.3.3). Catalysed by ornithine carbamoyltransferase: ARG3 (QC764_306440).
2) L-Citrulline + L-Aspartate <=> N-(L-Arginino)succinate. ATP + L-Citrulline + L-Aspartate <=> AMP + Diphosphate + N-(L-Arginino)succinate (R01954, EC 6.3.4.5). Catalysed by argininosuccinate synthase: ARG12 (QC764_309370).
3) N-(L-Arginino)succinate <=> L-Arginine + Fumarate. N-(L-Arginino)succinate <=> Fumarate + L-Arginine (R01086, EC 4.3.2.1). Catalysed by argininosuccinate lyase: ARG4 (QC764_400130).

[Ergothioneine biosynthesis, fungi, histidine => ergothioneine (module M01061, complete in this genome)]
1) L-Histidine <=> Hercynine. L-Histidine + 3 S-Adenosyl-L-methionine + H+ <=> Hercynine + 3 S-Adenosyl-L-homocysteine (R01169, EC 2.1.1.44). Catalysed by L-histidine Nalpha-methyltransferase / hercynylcysteine S-oxide synthase: EGT1 (QC764_303570).
2) Hercynine <=> S-(Hercyn-2-yl)-L-cysteine S-oxide. Hercynine + L-Cysteine + Oxygen <=> S-(Hercyn-2-yl)-L-cysteine S-oxide + H2O (R11014, EC 1.21.3.10). Catalysed by L-histidine Nalpha-methyltransferase / hercynylcysteine S-oxide synthase: EGT1.
3) S-(Hercyn-2-yl)-L-cysteine S-oxide <=> Ergothioneine. S-(Hercyn-2-yl)-L-cysteine S-oxide + Reduced acceptor <=> Ergothioneine + Pyruvate + Ammonia + Acceptor (R11023, EC 4.4.1.36). Catalysed by hercynylcysteine S-oxide lyase: QC764_300210.

[GDP-Man biosynthesis, Man => GDP-Man (module M01015, complete in this genome)]
1) D-Mannose <=> D-Mannose 6-phosphate. ATP + D-Mannose <=> ADP + D-Mannose 6-phosphate (R01326, EC 2.7.1.1). Catalysed by hexokinase: hxk1, GLK1, NAG5.
2) D-Mannose 6-phosphate <=> D-Mannose 1-phosphate (R01818, EC 5.4.2.8). Catalysed by phosphomannomutase: PMM1 (QC764_107430).
3) D-Mannose 1-phosphate <=> GDP-mannose. GTP + D-Mannose 1-phosphate <=> Diphosphate + GDP-mannose (R00885, EC 2.7.7.13). Catalysed by mannose-1-phosphate guanylyltransferase: QC764_405270, MPG1 (QC764_407730).

[Polyamine biosynthesis, arginine => ornithine => putrescine (module M00134, complete in this genome)]
1) L-Arginine <=> L-Ornithine. L-Arginine + H2O <=> L-Ornithine + Urea (R00551, EC 3.5.3.1). Catalysed by arginase: CAR1 (QC764_511130).
2) L-Ornithine <=> Putrescine. L-Ornithine <=> Putrescine + CO2 (R00670, EC 4.1.1.17). Catalysed by ornithine decarboxylase: SPE1 (QC764_202650).

[Glutathione biosynthesis, glutamate => glutathione (module M00118, complete in this genome)]
1) L-Glutamate <=> gamma-L-Glutamyl-L-cysteine. ATP + L-Glutamate + L-Cysteine <=> ADP + Orthophosphate + gamma-L-Glutamyl-L-cysteine (R00894, EC 6.3.2.2). Catalysed by glutamate---cysteine ligase catalytic subunit: GSH1 (QC764_201580); glutamate---cysteine ligase regulatory subunit: QC764_200350.
2) gamma-L-Glutamyl-L-cysteine <=> Glutathione. ATP + gamma-L-Glutamyl-L-cysteine + Glycine <=> ADP + Orthophosphate + Glutathione (R00497, EC 6.3.2.3). Catalysed by glutathione synthase: GSH2 (QC764_702180).

[Sphingosine degradation (module M00100, complete in this genome)]
1) Sphingosine <=> Sphingosine 1-phosphate. Sphingosine + ATP <=> Sphingosine 1-phosphate + ADP (R01926, EC 2.7.1.91). Catalysed by sphingosine kinase: LCB4 (QC764_301800).
2) Sphingosine 1-phosphate <=> Ethanolamine phosphate. Sphingosine 1-phosphate <=> Ethanolamine phosphate + Hexadecenal (R06516, EC 4.1.2.27). Catalysed by sphinganine-1-phosphate aldolase: DPL1 (QC764_307920).

[Glycogen degradation, glycogen => glucose-6P (module M00855, complete in this genome)]
1) Starch <=> D-Glucose 1-phosphate. Starch + Orthophosphate <=> Amylose + D-Glucose 1-phosphate (R02111, EC 2.4.1.1). Catalysed by glycogen phosphorylase: GPH1_1 (QC764_0028150); glycogen debranching enzyme: GDB1 (QC764_106200).
2) D-Glucose 1-phosphate <=> D-Glucose 6-phosphate (R08639, EC 5.4.2.2). Catalysed by phosphoglucomutase: PGM2 (QC764_114250).

[Lipoic acid biosynthesis, eukaryotes, octanoyl-ACP => dihydrolipoyl-H (module M00882, complete in this genome)]
1) Octanoyl-[acp] <=> [Glycine cleavage system H]-N6-octanoyl-L-lysine. Octanoyl-[acp] + Glycine cleavage system H <=> [Glycine cleavage system H]-N6-octanoyl-L-lysine + Acyl-carrier protein (R12428, EC 2.3.1.181). Catalysed by lipoyl(octanoyl) transferase 2: QC764_115420.
2) [Glycine cleavage system H]-N6-octanoyl-L-lysine <=> Dihydrolipoylprotein. [Glycine cleavage system H]-N6-octanoyl-L-lysine + [Fe-S] cluster scaffold protein carrying a [4Fe-4S]2+ cluster + 2 S-Adenosyl-L-methionine + 2 Reduced [2Fe-2S] ferredoxin + 8 H+ <=> Dihydrolipoylprotein + [Fe-S] cluster scaffold protein + 2 Hydrogen sulfide + 4 Fe2+ + 2 L-Methionine + 2 5'-Deoxyadenosine + 2 Oxidized [2Fe-2S] ferredoxin (R12424, EC 2.8.1.8). Catalysed by lipoyl synthase: QC764_114620.

[beta-Oxidation (module M00087, partly present)]
1) Palmitoyl-CoA <=> trans-Hexadec-2-enoyl-CoA. Palmitoyl-CoA + FAD <=> trans-Hexadec-2-enoyl-CoA + FADH2 (R01279, EC 1.3.8.7). Catalysed by acyl-CoA dehydrogenase: QC764_116230, QC764_210530.
